One subsystem of iLJ478_20260310_9764 (ranaabarghout/kinGEMs), a genome-scale metabolic model of Thermotoga maritima MSB8: 1 reaction.
The model file names no subsystems; reactions are grouped by the subsystem or pathway that their identifiers have in BiGG, VMH, KEGG or MetaCyc, so a group may be only a fragment of its pathway.

Boundary reactions, extracellular space, leaves the system: Glycerol.

Subsystem: glycerol degradation I